Salmonella_SEED_model (hariszaf/Salmonella-infantis-GEM): Nicotinate and nicotinamide metabolism
Organism: an organism or community that the file does not name
16 reactions and 19 genes.
The model file names no subsystems; reactions are grouped by the subsystem or pathway that their identifiers have in BiGG, VMH, KEGG or MetaCyc, so a group may be only a fragment of its pathway.

- NAD + NADPH <=> NADH + NADP in the cytosol_0. NADPH:NAD+ oxidoreductase (B-specific) (EC 1.6.1.1, 1.6.1.2, 1.6.1.3), encoded by fig|6666666.963724.peg.4124 or fig|6666666.963724.peg.2062.
- ATP + NAD <=> NADP + ADP + H+ in the cytosol_0. ATP:NAD+ 2'-phosphotransferase (EC 2.7.1.23), encoded by fig|6666666.963724.peg.3676.
- H2O + 2,6-Dihydroxypseudooxynicotine <=> H+ + 2,6-Dihydroxypyridine + 4-Methylaminobutyrate in the cytosol_0. 2,6-dihydroxypseudooxynicotinehydrolase (EC 3.7.1.-, 3.7.1.19), encoded by fig|6666666.963724.peg.4520.
- O2 + L-Aspartate => H2O2 + H+ + Iminoaspartate in the cytosol_0. L aspartate oxygen oxidoreductase (EC 1.4.3.16), encoded by fig|6666666.963724.peg.779.
- Glycerone-phosphate + Iminoaspartate => 2 H2O + Phosphate + Quinolinate in the cytosol_0. glycerone phosphate iminosuccinate alkyltransferase cyclizing (EC 2.5.1.72), encoded by fig|6666666.963724.peg.1292.
- H+ + PRPP + Quinolinate => CO2 + PPi + Nicotinate ribonucleotide in the cytosol_0. Nicotinate nucleotide pyrophosphate phosphoribosyltransferase carboxylating (EC 2.4.2.19), encoded by fig|6666666.963724.peg.2453.
- H2O + Nicotinate ribonucleotide => Phosphate + Nicotinate D-ribonucleoside in the cytosol_0. Nicotinate D-ribonucleotide phosphohydrolase (EC 3.1.3.5), encoded by fig|6666666.963724.peg.4000 or fig|6666666.963724.peg.3394 or fig|6666666.963724.peg.3583.
- Phosphate + Nicotinate D-ribonucleoside <=> H+ + Niacin + Ribose 1-phosphate in the cytosol_0. Nicotinate D-ribonucleoside:orthophosphate ribosyltransferase (EC 2.4.2.1), encoded by fig|6666666.963724.peg.3521.
- PPi + Nicotinate ribonucleotide <=> PRPP + Niacin in the cytosol_0. Nicotinate D ribonucleotide diphosphate phosphoribosyltransferase (EC 2.4.2.11), encoded by fig|6666666.963724.peg.404.
- Phosphate + N-Ribosylnicotinamide <=> H+ + Nicotinamide + Ribose 1-phosphate in the cytosol_0. N-Ribosylnicotinamide:orthophosphate ribosyltransferase (EC 2.4.2.1), encoded by fig|6666666.963724.peg.3521.
- H2O + Nicotinamide => NH3 + Niacin in the cytosol_0. Nicotinamide amidohydrolase (EC 3.5.1.19, 3.5.1.4), encoded by fig|6666666.963724.peg.653.
- ATP + Nicotinate ribonucleotide <=> PPi + Deamido-NAD in the cytosol_0. ATP:nicotinamide-nucleotide adenylyltransferase (EC 2.7.7.1, 2.7.7.18), encoded by fig|6666666.963724.peg.1386 or fig|6666666.963724.peg.232 or fig|6666666.963724.peg.1386.
- ATP + NH3 + Deamido-NAD => NAD + PPi + AMP + 2 H+ in the cytosol_0. deamido NAD plus ammonia ligase AMP forming (EC 6.3.1.5, 6.3.5.1), encoded by fig|6666666.963724.peg.671.
- H2O + Nicotinamide ribonucleotide => Phosphate + N-Ribosylnicotinamide in the cytosol_0. Nicotinamide ribonucleotide phosphohydrolase (EC 3.1.3.5), encoded by (fig|6666666.963724.peg.4000 or fig|6666666.963724.peg.3394 or fig|6666666.963724.peg.3583) or fig|6666666.963724.peg.4842.
- ATP + N-Ribosylnicotinamide <=> ADP + H+ + Nicotinamide ribonucleotide in the cytosol_0. ATP:N-ribosylnicotinamide 5'-phosphotransferase (EC 2.7.1.22), encoded by fig|6666666.963724.peg.3528 or fig|6666666.963724.peg.3596.
- ATP + Nicotinamide ribonucleotide <=> NAD + PPi in the cytosol_0. ATP:nicotinamide-nucleotide adenylyltransferase (EC 2.7.7.1, 2.7.7.18), encoded by fig|6666666.963724.peg.3528 or fig|6666666.963724.peg.232 or fig|6666666.963724.peg.1386.